Path2Models BMID000000140362: Isoquinoline alkaloid biosynthesis
Organism: Rhodococcus sp. (strain RHA1)
3 reactions and 17 genes.
The model assigns no subsystems; reactions are grouped by the KEGG pathway of their KEGG reaction, so a group may be only a fragment of its pathway. Arrows are two-way because the pipeline did not curate directions.

- H2O + dopamine + dioxygen <=> 3,4-dihydroxyphenylacetaldehyde + NH4(+) + hydrogen peroxide in the intracellular. 4-(2-Aminoethyl)-1,2-benzenediol:oxygen oxidoreductase(deaminating)(flavin-containing) (EC 1.4.3.21, 1.4.3.4, 1.4.3.6, 1.4.9.2), encoded by RHA1_ro01769 or RHA1_ro05707 or RHA1_ro02608 or RHA1_ro02834 or RHA1_ro05597 or RHA1_ro08476 or MetaCyc_GJJ1_7755_MONOMER or MetaCyc_GJJ1_2606_MONOMER or MetaCyc_GJJ1_2832_MONOMER or MetaCyc_GJJ1_5594_MONOMER or MetaCyc_GJJ1_1768_MONOMER or MetaCyc_GJJ1_5704_MONOMER. KEGG R04300.
- H(+) + H2O + dioxygen + L-tyrosine zwitterion <=> H(+) + NH4(+) + 3-(4-hydroxyphenyl)pyruvate + hydrogen peroxide in the intracellular. L-Tyrosine:oxygen oxidoreductase (deaminating) (EC 1.4.3.2), encoded by RHA1_ro01030 or RHA1_ro01184 or RHA1_ro01256 or RHA1_ro03290 or RHA1_ro04128. KEGG R00729.
- 2-oxoglutarate + L-tyrosine zwitterion <=> 3-(4-hydroxyphenyl)pyruvate + L-glutamate in the intracellular. L-tyrosine:2-oxoglutarate aminotransferase (EC 2.6.1.1, 2.6.1.5, 2.6.1.57, 2.6.1.9), encoded by RHA1_ro03290 or RHA1_ro01030 or RHA1_ro01184 or RHA1_ro01256 or RHA1_ro04128. KEGG R00734.

Genes: RHA1_ro01769, RHA1_ro05707, RHA1_ro02608, RHA1_ro02834, RHA1_ro05597, RHA1_ro08476, MetaCyc_GJJ1_7755_MONOMER, MetaCyc_GJJ1_2606_MONOMER, MetaCyc_GJJ1_2832_MONOMER, MetaCyc_GJJ1_5594_MONOMER, MetaCyc_GJJ1_1768_MONOMER, MetaCyc_GJJ1_5704_MONOMER, RHA1_ro03290, RHA1_ro01030, RHA1_ro01184, RHA1_ro01256, RHA1_ro04128